A KEGG organism pathway
Organism: Enhydra lutris kenyoni (northern sea otter) (Eukaryotes > Animals > Mammals > Carnivora)
The steps and any description are KEGG's general ones. This genome's genes are matched to them by orthology.

## Reactions
  Sulfate => Adenylyl sulfate. ATP + Sulfate <=> Diphosphate + Adenylyl sulfate (R00529, EC 2.7.7.4). Catalysed by 3'-phosphoadenosine 5'-phosphosulfate synthase: 111144951, 111153873.
  Adenylyl sulfate => 3'-Phosphoadenylyl sulfate. ATP + Adenylyl sulfate <=> ADP + 3'-Phosphoadenylyl sulfate (R00509, EC 2.7.1.25). Catalysed by 3'-phosphoadenosine 5'-phosphosulfate synthase: 111144951, 111153873.

The pathway described above: Sulfur cycle - Enhydra lutris kenyoni (northern sea otter)
KEGG pathway elk01320
Class: Pathway map
